nanno_CCMP537_no_underscores (svooss/iSO1949_N_oceanica-GEM): N-Glycan biosynthesis
Organism: an organism or community that the file does not name
26 reactions and 17 genes.

1. chitobiosyldiphosphodolichol beta-mannosyltransferase
   PP-Dol(-a1)GlcNAc(4-b1)GlcNAc + GDP-D-mannose -> PP-Dol(-a1)GlcNAc(4-b1)GlcNAc(4-b1)Man + GDP + H+  (cytoplasm)
   Genes: evm.model.NODE_5035_length_104762_cov_45.917507.33

2. alpha-1,3-mannosyltransferase (doldpglcnacglcnacmanman)
   PP-Dol(-a1)GlcNAc(4-b1)GlcNAc(4-b1)Man + GDP-D-mannose -> PP-Dol(-a1)GlcNAc(4-b1)GlcNAc(4-b1)Man(3-a1)Man + GDP + H+  (cytoplasm)
   Genes: NSV4U003984.m.20822

3. alpha-1,6-mannosyltransferase (doldpglcnacglcnacman(man)man)
   PP-Dol(-a1)GlcNAc(4-b1)GlcNAc(4-b1)Man(3-a1)Man + GDP-D-mannose -> PP-Dol(-a1)GlcNAc(4-b1)GlcNAc(4-b1)Man[(6-a1)Man](3-a1)Man + GDP + H+  (cytoplasm)
   Genes: NSV4U003984.m.20822

4. alpha-1,2-mannosyltransferase (doldpglcnacglcnacman(man)manman)
   PP-Dol(-a1)GlcNAc(4-b1)GlcNAc(4-b1)Man[(6-a1)Man](3-a1)Man + GDP-D-mannose -> PP-Dol(-a1)GlcNAc(4-b1)GlcNAc(4-b1)Man[(6-a1)Man](3-a1)Man(2-a1)Man + GDP + H+  (cytoplasm)
   Genes: NSV4U003984.m.20822

5. alpha-1,2-mannosyltransferase (doldpglcnacglcnacman(man)manmanman)
   PP-Dol(-a1)GlcNAc(4-b1)GlcNAc(4-b1)Man[(6-a1)Man](3-a1)Man(2-a1)Man + GDP-D-mannose -> PP-Dol(-a1)GlcNAc(4-b1)GlcNAc(4-b1)Man[(6-a1)Man](3-a1)Man(2-a1)Man(2-a1)Man + GDP + H+  (cytoplasm)
   Genes: NSV4U003984.m.20822

6. dolichyl-phosphate-mannose-glycolipid alpha-mannosyltransferase (doldpglcnacglcnacman(manman)manmanman)
   PP-Dol(-a1)GlcNAc(4-b1)GlcNAc(4-b1)Man[(6-a1)Man](3-a1)Man(2-a1)Man(2-a1)Man + Dolichyl phosphate D-mannose -> PP-Dol(-a1)GlcNAc(4-b1)GlcNAc(4-b1)Man[(6-a1)Man(3-a1)Man](3-a1)Man(2-a1)Man(2-a1)Man + Dolichol phosphate + H+  (cytoplasm)
   Genes: NSV4U002545.m.18518 or NSV4U019417.m.36345

7. alpha-1,2-mannosyltransferase (doldpglcnacglcnacman(manmanman)manmanman)
   PP-Dol(-a1)GlcNAc(4-b1)GlcNAc(4-b1)Man[(6-a1)Man(3-a1)Man](3-a1)Man(2-a1)Man(2-a1)Man + Dolichyl phosphate D-mannose -> PP-Dol(-a1)GlcNAc(4-b1)GlcNAc(4-b1)Man[(6-a1)Man(3-a1)Man(2-a1)Man](3-a1)Man(2-a1)Man(2-a1)Man + Dolichol phosphate + H+  (cytoplasm)
   Genes: NSV4U003984.m.20822

8. dolichyl-phosphate-mannose-glycolipid alpha-mannosyltransferase (doldpglcnacglcnacman(man(man)manman)manmanman)
   PP-Dol(-a1)GlcNAc(4-b1)GlcNAc(4-b1)Man[(6-a1)Man(3-a1)Man(2-a1)Man](3-a1)Man(2-a1)Man(2-a1)Man + Dolichyl phosphate D-mannose -> PP-Dol(-a1)GlcNAc(4-b1)GlcNAc(4-b1)Man[(6-a1)Man[(6-a1)Man](3-a1)Man(2-a1)Man](3-a1)Man(2-a1)Man(2-a1)Man + Dolichol phosphate + H+  (cytoplasm)
   Genes: NSV4U002545.m.18518 or NSV4U019417.m.36345

9. alpha-1,2-mannosyltransferase (doldpglcnacglcnacman(man(manman)manman)manmanman)
   PP-Dol(-a1)GlcNAc(4-b1)GlcNAc(4-b1)Man[(6-a1)Man[(6-a1)Man](3-a1)Man(2-a1)Man](3-a1)Man(2-a1)Man(2-a1)Man + Dolichyl phosphate D-mannose -> PP-Dol(-a1)GlcNAc(4-b1)GlcNAc(4-b1)Man[(6-a1)Man[(6-a1)Man(2-a1)Man](3-a1)Man(2-a1)Man](3-a1)Man(2-a1)Man(2-a1)Man + Dolichol phosphate + H+  (cytoplasm)
   Genes: NSV4U003984.m.20822

10. alpha-1,3-glucosyltransferase (doldpglcnacglcnacman(man(manman)manman)manmanmanglc)
   PP-Dol(-a1)GlcNAc(4-b1)GlcNAc(4-b1)Man[(6-a1)Man[(6-a1)Man(2-a1)Man](3-a1)Man(2-a1)Man](3-a1)Man(2-a1)Man(2-a1)Man + Dolichyl beta-D-glucosyl phosphate -> PP-Dol(-a1)GlcNAc(4-b1)GlcNAc(4-b1)Man[(6-a1)Man[(6-a1)Man(2-a1)Man](3-a1)Man(2-a1)Man](3-a1)Man(2-a1)Man(2-a1)Man(3-a1)Glc + Dolichol phosphate + H+  (cytoplasm)

11. alpha-1,3-glucosyltransferase (doldpglcnacglcnacman(man(manman)manman)manmanmanglcglc)
   PP-Dol(-a1)GlcNAc(4-b1)GlcNAc(4-b1)Man[(6-a1)Man[(6-a1)Man(2-a1)Man](3-a1)Man(2-a1)Man](3-a1)Man(2-a1)Man(2-a1)Man(3-a1)Glc + Dolichyl beta-D-glucosyl phosphate -> PP-Dol(-a1)GlcNAc(4-b1)GlcNAc(4-b1)Man[(6-a1)Man[(6-a1)Man(2-a1)Man](3-a1)Man(2-a1)Man](3-a1)Man(2-a1)Man(2-a1)Man(3-a1)Glc(3-a1)Glc + Dolichol phosphate + H+  (cytoplasm)

12. alpha-1,2-glucosyltransferase (doldpglcnacglcnacman(man(manman)manman)manmanmanglcglcglc)
   PP-Dol(-a1)GlcNAc(4-b1)GlcNAc(4-b1)Man[(6-a1)Man[(6-a1)Man(2-a1)Man](3-a1)Man(2-a1)Man](3-a1)Man(2-a1)Man(2-a1)Man(3-a1)Glc(3-a1)Glc + Dolichyl beta-D-glucosyl phosphate -> PP-Dol(-a1)GlcNAc(4-b1)GlcNAc(4-b1)Man[(6-a1)Man[(6-a1)Man(2-a1)Man](3-a1)Man(2-a1)Man](3-a1)Man(2-a1)Man(2-a1)Man(3-a1)Glc(3-a1)Glc(2-a1)Glc + Dolichol phosphate + H+  (cytoplasm)

13. dolichyl-diphosphooligosaccharide-protein glycotransferase
   protein-linked asparagine residue (N-glycosylation site) + PP-Dol(-a1)GlcNAc(4-b1)GlcNAc(4-b1)Man[(6-a1)Man[(6-a1)Man(2-a1)Man](3-a1)Man(2-a1)Man](3-a1)Man(2-a1)Man(2-a1)Man(3-a1)Glc(3-a1)Glc(2-a1)Glc -> Asn(-b1)GlcNAc(4-b1)GlcNAc(4-b1)Man[(6-a1)Man[(6-a1)Man(2-a1)Man](3-a1)Man(2-a1)Man](3-a1)Man(2-a1)Man(2-a1)Man(3-a1)Glc(3-a1)Glc(2-a1)Glc + Dolichyl diphosphate + 3 H+  (cytoplasm)
   Genes: NSV4U000429.m.14724 or NSV4U000557.m.14984

14. mannosyl-oligosaccharide glucosidase (asnglcnacglcnacman(man(manman)manman)manmanmanglcglc) (glc-A)
   Asn(-b1)GlcNAc(4-b1)GlcNAc(4-b1)Man[(6-a1)Man[(6-a1)Man(2-a1)Man](3-a1)Man(2-a1)Man](3-a1)Man(2-a1)Man(2-a1)Man(3-a1)Glc(3-a1)Glc(2-a1)Glc + H2O -> Asn(-b1)GlcNAc(4-b1)GlcNAc(4-b1)Man[(6-a1)Man[(6-a1)Man(2-a1)Man](3-a1)Man(2-a1)Man](3-a1)Man(2-a1)Man(2-a1)Man(3-a1)Glc(3-a1)Glc + alpha-D-glucose  (cytoplasm)
   Genes: evm.model.NODE_5746_length_133249_cov_26.729649.25 or NSV4U000576.m.15028 or evm.model.NODE_5746_length_133249_cov_26.729649.24

15. glucan 1,3-alpha-glucosidase (asnglcnacglcnacman(man(manman)manman)manmanmanglc) (glc-A)
   Asn(-b1)GlcNAc(4-b1)GlcNAc(4-b1)Man[(6-a1)Man[(6-a1)Man(2-a1)Man](3-a1)Man(2-a1)Man](3-a1)Man(2-a1)Man(2-a1)Man(3-a1)Glc(3-a1)Glc + H2O -> Asn(-b1)GlcNAc(4-b1)GlcNAc(4-b1)Man[(6-a1)Man[(6-a1)Man(2-a1)Man](3-a1)Man(2-a1)Man](3-a1)Man(2-a1)Man(2-a1)Man(3-a1)Glc + alpha-D-glucose  (cytoplasm)
   Genes: evm.model.NODE_792_length_39871_cov_27.839382.12

16. glucan 1,3-alpha-glucosidase (asnglcnacglcnacman(man(manman)manman)manmanman) (glc-A)
   Asn(-b1)GlcNAc(4-b1)GlcNAc(4-b1)Man[(6-a1)Man[(6-a1)Man(2-a1)Man](3-a1)Man(2-a1)Man](3-a1)Man(2-a1)Man(2-a1)Man(3-a1)Glc + H2O -> Asn(-b1)GlcNAc(4-b1)GlcNAc(4-b1)Man[(6-a1)Man[(6-a1)Man(2-a1)Man](3-a1)Man(2-a1)Man](3-a1)Man(2-a1)Man(2-a1)Man + alpha-D-glucose  (cytoplasm)
   Genes: evm.model.NODE_792_length_39871_cov_27.839382.12

17. mannosyl-oligosaccharide 1,2-alpha-mannosidase (asnglcnacglcnacman(man(man)man)man)
   Asn(-b1)GlcNAc(4-b1)GlcNAc(4-b1)Man[(6-a1)Man[(6-a1)Man(2-a1)Man](3-a1)Man(2-a1)Man](3-a1)Man(2-a1)Man(2-a1)Man + 4 H2O -> Asn(-b1)GlcNAc(4-b1)GlcNAc(4-b1)Man[(6-a1)Man[(6-a1)Man](3-a1)Man](3-a1)Man + 4 D-Mannose  (cytoplasm)
   Genes: evm.model.NODE_7421_length_18112_cov_34.774071.4

18. mannosyl-oligosaccharide 1,3-1,6-alpha-mannosidase (asnglcnacglcnacman(man)man)
   Asn(-b1)GlcNAc(4-b1)GlcNAc(4-b1)Man[(6-a1)Man[(6-a1)Man](3-a1)Man](3-a1)Man + 2 H2O -> Asn(-b1)GlcNAc(4-b1)GlcNAc(4-b1)Man[(6-a1)Man](3-a1)Man + 2 D-Mannose  (cytoplasm)
   Genes: NSV4U008322.m.26775

19. glucan 1,3-alpha-glucosidase (asnglcnacglcnacman(man(manman)manman)manmanman) (glc-B)
   Asn(-b1)GlcNAc(4-b1)GlcNAc(4-b1)Man[(6-a1)Man[(6-a1)Man(2-a1)Man](3-a1)Man(2-a1)Man](3-a1)Man(2-a1)Man(2-a1)Man(3-a1)Glc + H2O -> Asn(-b1)GlcNAc(4-b1)GlcNAc(4-b1)Man[(6-a1)Man[(6-a1)Man(2-a1)Man](3-a1)Man(2-a1)Man](3-a1)Man(2-a1)Man(2-a1)Man + beta-D-glucose  (cytoplasm)
   Genes: evm.model.NODE_792_length_39871_cov_27.839382.12

20. glucan 1,3-alpha-glucosidase (asnglcnacglcnacman(man(manman)manman)manmanmanglc) (glc-B)
   Asn(-b1)GlcNAc(4-b1)GlcNAc(4-b1)Man[(6-a1)Man[(6-a1)Man(2-a1)Man](3-a1)Man(2-a1)Man](3-a1)Man(2-a1)Man(2-a1)Man(3-a1)Glc(3-a1)Glc + H2O -> Asn(-b1)GlcNAc(4-b1)GlcNAc(4-b1)Man[(6-a1)Man[(6-a1)Man(2-a1)Man](3-a1)Man(2-a1)Man](3-a1)Man(2-a1)Man(2-a1)Man(3-a1)Glc + beta-D-glucose  (cytoplasm)
   Genes: evm.model.NODE_792_length_39871_cov_27.839382.12

21. mannosyl-oligosaccharide glucosidase (asnglcnacglcnacman(man(manman)manman)manmanmanglcglc) (glc-B)
   Asn(-b1)GlcNAc(4-b1)GlcNAc(4-b1)Man[(6-a1)Man[(6-a1)Man(2-a1)Man](3-a1)Man(2-a1)Man](3-a1)Man(2-a1)Man(2-a1)Man(3-a1)Glc(3-a1)Glc(2-a1)Glc + H2O -> Asn(-b1)GlcNAc(4-b1)GlcNAc(4-b1)Man[(6-a1)Man[(6-a1)Man(2-a1)Man](3-a1)Man(2-a1)Man](3-a1)Man(2-a1)Man(2-a1)Man(3-a1)Glc(3-a1)Glc + beta-D-glucose  (cytoplasm)
   Genes: evm.model.NODE_5746_length_133249_cov_26.729649.25 or NSV4U000576.m.15028 or evm.model.NODE_5746_length_133249_cov_26.729649.24

22. dolichyl-diphosphate phosphohydrolase, EC 3.6.1.43
   Dolichyl diphosphate + H2O -> Dolichol phosphate + H+ + Phosphate  (cytoplasm)
   Genes: evm.model.NODE_638_length_19197_cov_28.823669.3

23. dolichyl-phosphate beta-D-mannosyltransferase
   Dolichol phosphate + GDP-D-mannose -> Dolichyl phosphate D-mannose + GDP  (cytoplasm)
   Genes: NSV4U008084.m.26457

24. UDP-GlcNAc:dolichyl-phosphate N-acetylglucosaminephosphotransferase
   Dolichol phosphate + 2 H+ + UDP-N-acetyl-D-glucosamine -> PP-Dol(-a1)GlcNAc + UMP  (cytoplasm)

25. UDP-GlcNAc:dolichyl-pyrophosphoryl-GlcNAc GlcNAc transferase
   PP-Dol(-a1)GlcNAc + UDP-N-acetyl-D-glucosamine -> PP-Dol(-a1)GlcNAc(4-b1)GlcNAc + H+ + UDP  (cytoplasm)
   Genes: NSV4U007936.m.26274 or evm.model.NODE_11475_length_219056_cov_29.175604.50

26. dolichyl-phosphate beta-glucosyltransferase, EC 2.4.1.117
   Dolichol phosphate + UDP-glucose -> Dolichyl beta-D-glucosyl phosphate + UDP  (cytoplasm)
   Genes: NSV4U006673.m.24604

Genes: evm.model.NODE_5035_length_104762_cov_45.917507.33, NSV4U000429.m.14724, NSV4U000557.m.14984, evm.model.NODE_638_length_19197_cov_28.823669.3, NSV4U008084.m.26457, NSV4U002545.m.18518, NSV4U019417.m.36345, NSV4U003984.m.20822, NSV4U007936.m.26274, evm.model.NODE_11475_length_219056_cov_29.175604.50, evm.model.NODE_5746_length_133249_cov_26.729649.25, NSV4U000576.m.15028, evm.model.NODE_5746_length_133249_cov_26.729649.24, evm.model.NODE_792_length_39871_cov_27.839382.12, evm.model.NODE_7421_length_18112_cov_34.774071.4, NSV4U008322.m.26775, NSV4U006673.m.24604